KBase model GCF_000008865.1: Glyoxylate and dicarboxylate metabolism
Organism: Escherichia coli O157:H7 str. Sakai
15 reactions and 22 genes.
The model file names no subsystems; reactions are grouped by the subsystem or pathway that their identifiers have in BiGG, VMH, KEGG or MetaCyc, so a group may be only a fragment of its pathway.

- NAD + Glycerate <-> NADH + H+ + Tartronate semialdehyde in the cytosol. (R)-Glycerate:NAD+ oxidoreductase (EC 1.1.1.60), encoded by glxR [ECs0570] and garR [ECs4003].
- Hydroxypyruvate <-> Tartronate semialdehyde in the cytosol. hydroxypyruvate aldose-ketose-isomerase (EC 5.3.1.22), encoded by hyi [ECs0569].
- NADP + Glycerate <-> NADPH + H+ + Tartronate semialdehyde in the cytosol. (R)-Glycerate:NADP+ oxidoreductase (EC 1.1.1.60), encoded by glxR [ECs0570] and garR [ECs4003].
- Isocitrate <-> Succinate + Glyoxalate in the cytosol. isocitrate glyoxylate-lyase (succinate-forming) (EC 4.1.3.1), encoded by aceA [ECs4933].
- 2 Glyoxalate + H+ -> CO2 + Tartronate semialdehyde in the cytosol. glyoxylate carboxy-lyase (dimerizing; tartronate-semialdehyde-forming) (EC 4.1.1.47), encoded by gcl [ECs0568].
- 4-Hydroxy-2-oxoglutarate <-> Pyruvate + Glyoxalate in the cytosol. 4-hydroxy-2-oxoglutarate glyoxylate-lyase (pyruvate-forming) (EC 4.1.3.16, 4.1.3.42), encoded by eda [ECs2560].
- Tartrate -> H2O + Oxaloacetate in the cytosol. (R,R)-tartrate hydro-lyase (oxaloacetate-forming) (EC 4.2.1.32), encoded by ttdB [ECs3945] or ttdA [ECs3944].
- H2O + NAD + Glycolaldehyde -> NADH + 2 H+ + Glycolate in the cytosol. glycolaldehyde:NAD+ oxidoreductase (EC 1.2.1.21), encoded by aldA [ECs2021].
- NADP + Glycolate -> NADPH + Glyoxalate + H+ in the cytosol. Glycolate:NADP+ oxidoreductase (EC 1.1.1.26, 1.1.1.79), no gene assigned.
- 2 H2O2 -> 2 H2O + O2 in the cytosol. hydrogen-peroxide:hydrogen-peroxide oxidoreductase (EC 1.11.1.21, 1.11.1.6), encoded by katE [ECs2438] and katG [ECs4871].
- NAD + Tartrate <-> NADH + H+ + Oxaloglycolate in the cytosol. tartrate dehydrogenase (EC 1.1.1.93), encoded by dmlA [ECs2509].
- NAD + meso-Tartrate <-> NADH + H+ + Oxaloglycolate in the cytosol. meso-Tartaric acid:NAD+ oxidoreductase (EC 1.1.1.93), encoded by dmlA [ECs2509].
- H2O + 10-Formyltetrahydrofolate -> Formate + H+ + Tetrahydrofolate in the cytosol. 10-Formyltetrahydrofolate amidohydrolase (EC 3.5.1.10), encoded by purU [ECs1734].
- NAD + Formate -> NADH + CO2 in the cytosol. Formate:NAD+ oxidoreductase (EC 1.17.1.9, 1.2.1.2), encoded by fdnI [ECs2080] or fdnG [ECs2078] or fdnH [ECs2079] or ydeP [ECs2106] or fdoG [ECs4820] or fdoI [ECs4818] or fdoH [ECs4819] or fdhD [ECs4821].
- H2O + 2-Phosphoglycolate -> Phosphate + Glycolate in the cytosol. 2-Phosphoglycolate phosphohydrolase (EC 3.1.3.18), encoded by ECs_4227 [ECs4227].

Genes: glxR, garR, aceA, ttdB, ttdA, hyi, aldA, katE, katG, gcl, dmlA, eda, purU, fdnI, fdnG, fdnH, ydeP, fdoG, fdoI, fdoH, fdhD, ECs_4227